One subsystem of genome-scale metabolic model for Pseudomonas aeruginosa PAO1 (medeirosfilho1/Integration-paeruginosa), a genome-scale metabolic model of Pseudomonas aeruginosa PAO1: 1187 reactions and 49 genes (part 19 of 26).

839. Pseudomonas aeruginosa common antigen assembly||modified Lipid A|GlcNI-C2-C12:0-secondary-C12:0(2-OH)|GlcNI-C3-C10:0|GlcNII-C2prime-C12:0-secondary-C12:0(2-OH)|GlcNII-C3prime-C10:0|GlcNI-C1-AraN GlcNII-C1prime-AraN[p]
   Pseudomonas aeruginosa LPS - glycoform2||modified Lipid A|GlcNI-C2-C12:0-secondary-C12:0(2-OH)|GlcNI-C3-C10:0|GlcNII-C2prime-C12:0-secondary-C12:0(2-OH)|GlcNII-C3prime-C10:0|GlcNI-C1-AraN GlcNII-C1prime-AraN + Pseudomonas Common O Polysaccharide -> H2O + Pseudomonas aeruginosa O5 lipopolysaccharide||modified Lipid A|GlcNI-C2-C12:0-secondary-C12:0(2-OH)|GlcNI-C3-C10:0|GlcNII-C2prime-C12:0-secondary-C12:0(2-OH)|GlcNII-C3prime-C10:0|GlcNI-C1-AraN GlcNII-C1prime-AraN  (periplasm)
   Genes: waaL [PA4999]
   Note: PROTEIN_ASSOCIATION: WaaL
PROTEIN_CLASS: null
SOURCE: Curation
DGR: null
DGR_ERROR: null
KEGG: null
METACYC: null
BIGG: null
IMO1056: null
KEGG_PATHWAY: null
METACYC_PATHWAY: null
MODELSEED_PATHWAY: null
REFERENCES: null

840. Pseudomonas aeruginosa O5 antigen assdembly||modified Lipid A|GlcNI-C2-C12:0-secondary-C12:0(2-OH)|GlcNI-C3-C10:0|GlcNII-C2prime-C12:0-secondary-C12:0(2-OH)|GlcNII-C3prime-C10:0|GlcNI-C1-AraN GlcNII-C1prime-AraN[p]
   Pseudomonas aeruginosa LPS - glycoform2||modified Lipid A|GlcNI-C2-C12:0-secondary-C12:0(2-OH)|GlcNI-C3-C10:0|GlcNII-C2prime-C12:0-secondary-C12:0(2-OH)|GlcNII-C3prime-C10:0|GlcNI-C1-AraN GlcNII-C1prime-AraN + Pseudomonas aeruginosa LPS - O5 antigen polymer -> Pseudomonas aeruginosa LPS common antigen||modified Lipid A|GlcNI-C2-C12:0-secondary-C12:0(2-OH)|GlcNI-C3-C10:0|GlcNII-C2prime-C12:0-secondary-C12:0(2-OH)|GlcNII-C3prime-C10:0|GlcNI-C1-AraN GlcNII-C1prime-AraN  (periplasm)
   Genes: waaL [PA4999]
   Note: PROTEIN_ASSOCIATION: WaaL
PROTEIN_CLASS: null
SOURCE: Curation
DGR: null
DGR_ERROR: null
KEGG: R10141
METACYC: null
BIGG: null
IMO1056: null
KEGG_PATHWAY: null
METACYC_PATHWAY: null
MODELSEED_PATHWAY: null
REFERENCES: null

841. Lipid A GlcI C1 L-Ara4N transferase
   Undecaprenyl phosphate alpha-L-Ara4N + Pseudomonas aeruginosa LPS - glycoform2||modified Lipid A|GlcNI-C2-C12:0-secondary-C12:0(2-OH)|GlcNI-C3-C10:0|GlcNII-C2prime-C12:0-secondary-C12:0(2-OH)|GlcNII-C3prime-C10:0|no AraN -> Undecaprenylphosphate + Pseudomonas aeruginosa LPS - glycoform2||modified Lipid A|GlcNI-C2-C12:0-secondary-C12:0(2-OH)|GlcNI-C3-C10:0|GlcNII-C2prime-C12:0-secondary-C12:0(2-OH)|GlcNII-C3prime-C10:0|GlcNI-C1-AraN  (periplasm)
   Genes: arnT [PA3556]
   Note: PROTEIN_ASSOCIATION: ArnT
PROTEIN_CLASS: 2.4.2.43
SOURCE: Curation
DGR: null
DGR_ERROR: null
KEGG: null
METACYC: null
BIGG: null
IMO1056: null
KEGG_PATHWAY: null
METACYC_PATHWAY: null
MODELSEED_PATHWAY: null
REFERENCES: null

842. Pseudomonas aeruginosa common antigen assembly||modified Lipid A|GlcNI-C2-C12:0-secondary-C12:0(2-OH)|GlcNI-C3-C10:0|GlcNII-C2prime-C12:0-secondary-C12:0(2-OH)|GlcNII-C3prime-C10:0|GlcNI-C1-AraN[p]
   Pseudomonas aeruginosa LPS - glycoform2||modified Lipid A|GlcNI-C2-C12:0-secondary-C12:0(2-OH)|GlcNI-C3-C10:0|GlcNII-C2prime-C12:0-secondary-C12:0(2-OH)|GlcNII-C3prime-C10:0|GlcNI-C1-AraN + Pseudomonas Common O Polysaccharide -> H2O + Pseudomonas aeruginosa O5 lipopolysaccharide||modified Lipid A|GlcNI-C2-C12:0-secondary-C12:0(2-OH)|GlcNI-C3-C10:0|GlcNII-C2prime-C12:0-secondary-C12:0(2-OH)|GlcNII-C3prime-C10:0|GlcNI-C1-AraN  (periplasm)
   Genes: waaL [PA4999]
   Note: PROTEIN_ASSOCIATION: WaaL
PROTEIN_CLASS: null
SOURCE: Curation
DGR: null
DGR_ERROR: null
KEGG: null
METACYC: null
BIGG: null
IMO1056: null
KEGG_PATHWAY: null
METACYC_PATHWAY: null
MODELSEED_PATHWAY: null
REFERENCES: null

843. Pseudomonas aeruginosa O5 antigen assdembly||modified Lipid A|GlcNI-C2-C12:0-secondary-C12:0(2-OH)|GlcNI-C3-C10:0|GlcNII-C2prime-C12:0-secondary-C12:0(2-OH)|GlcNII-C3prime-C10:0|GlcNI-C1-AraN[p]
   Pseudomonas aeruginosa LPS - glycoform2||modified Lipid A|GlcNI-C2-C12:0-secondary-C12:0(2-OH)|GlcNI-C3-C10:0|GlcNII-C2prime-C12:0-secondary-C12:0(2-OH)|GlcNII-C3prime-C10:0|GlcNI-C1-AraN + Pseudomonas aeruginosa LPS - O5 antigen polymer -> Pseudomonas aeruginosa LPS common antigen||modified Lipid A|GlcNI-C2-C12:0-secondary-C12:0(2-OH)|GlcNI-C3-C10:0|GlcNII-C2prime-C12:0-secondary-C12:0(2-OH)|GlcNII-C3prime-C10:0|GlcNI-C1-AraN  (periplasm)
   Genes: waaL [PA4999]
   Note: PROTEIN_ASSOCIATION: WaaL
PROTEIN_CLASS: null
SOURCE: Curation
DGR: null
DGR_ERROR: null
KEGG: R10141
METACYC: null
BIGG: null
IMO1056: null
KEGG_PATHWAY: null
METACYC_PATHWAY: null
MODELSEED_PATHWAY: null
REFERENCES: null

844. Lipid A GlcII C1-prime secondary L-Ara4N transferase
   Undecaprenyl phosphate alpha-L-Ara4N + Pseudomonas aeruginosa LPS - glycoform2||modified Lipid A|GlcNI-C2-C12:0-secondary-C12:0(2-OH)|GlcNI-C3-C10:0|GlcNII-C2prime-C12:0-secondary-C12:0(2-OH)|GlcNII-C3prime-C10:0|GlcNI-C1-AraN -> Undecaprenylphosphate + Pseudomonas aeruginosa LPS - glycoform2||modified Lipid A|GlcNI-C2-C12:0-secondary-C12:0(2-OH)|GlcNI-C3-C10:0|GlcNII-C2prime-C12:0-secondary-C12:0(2-OH)|GlcNII-C3prime-C10:0|GlcNI-C1-AraN GlcNII-C1prime-AraN  (periplasm)
   Genes: arnT [PA3556]
   Note: PROTEIN_ASSOCIATION: ArnT
PROTEIN_CLASS: 2.4.2.43
SOURCE: Curation
DGR: null
DGR_ERROR: null
KEGG: null
METACYC: null
BIGG: null
IMO1056: null
KEGG_PATHWAY: null
METACYC_PATHWAY: null
MODELSEED_PATHWAY: null
REFERENCES: null

845. Lipid A GlcII C1-prime L-Ara4N transferase
   Undecaprenyl phosphate alpha-L-Ara4N + Pseudomonas aeruginosa LPS - glycoform2||modified Lipid A|GlcNI-C2-C12:0-secondary-C12:0|GlcNI-C3-C10:0|GlcNII-C2prime-C12:0-secondary-C12:0(2-OH)|GlcNII-C3prime-C10:0|no AraN -> Undecaprenylphosphate + Pseudomonas aeruginosa LPS - glycoform2||modified Lipid A|GlcNI-C2-C12:0-secondary-C12:0|GlcNI-C3-C10:0|GlcNII-C2prime-C12:0-secondary-C12:0(2-OH)|GlcNII-C3prime-C10:0|GlcNII-C1prime-AraN  (periplasm)
   Genes: arnT [PA3556]
   Note: PROTEIN_ASSOCIATION: ArnT
PROTEIN_CLASS: 2.4.2.43
SOURCE: Curation
DGR: null
DGR_ERROR: null
KEGG: null
METACYC: null
BIGG: null
IMO1056: null
KEGG_PATHWAY: null
METACYC_PATHWAY: null
MODELSEED_PATHWAY: null
REFERENCES: null

846. Pseudomonas aeruginosa common antigen assembly||modified Lipid A|GlcNI-C2-C12:0-secondary-C12:0|GlcNI-C3-C10:0|GlcNII-C2prime-C12:0-secondary-C12:0(2-OH)|GlcNII-C3prime-C10:0|GlcNII-C1prime-AraN[p]
   Pseudomonas aeruginosa LPS - glycoform2||modified Lipid A|GlcNI-C2-C12:0-secondary-C12:0|GlcNI-C3-C10:0|GlcNII-C2prime-C12:0-secondary-C12:0(2-OH)|GlcNII-C3prime-C10:0|GlcNII-C1prime-AraN + Pseudomonas Common O Polysaccharide -> H2O + Pseudomonas aeruginosa O5 lipopolysaccharide||modified Lipid A|GlcNI-C2-C12:0-secondary-C12:0|GlcNI-C3-C10:0|GlcNII-C2prime-C12:0-secondary-C12:0(2-OH)|GlcNII-C3prime-C10:0|GlcNII-C1prime-AraN  (periplasm)
   Genes: waaL [PA4999]
   Note: PROTEIN_ASSOCIATION: WaaL
PROTEIN_CLASS: null
SOURCE: Curation
DGR: null
DGR_ERROR: null
KEGG: null
METACYC: null
BIGG: null
IMO1056: null
KEGG_PATHWAY: null
METACYC_PATHWAY: null
MODELSEED_PATHWAY: null
REFERENCES: null

847. Pseudomonas aeruginosa O5 antigen assdembly||modified Lipid A|GlcNI-C2-C12:0-secondary-C12:0|GlcNI-C3-C10:0|GlcNII-C2prime-C12:0-secondary-C12:0(2-OH)|GlcNII-C3prime-C10:0|GlcNII-C1prime-AraN[p]
   Pseudomonas aeruginosa LPS - glycoform2||modified Lipid A|GlcNI-C2-C12:0-secondary-C12:0|GlcNI-C3-C10:0|GlcNII-C2prime-C12:0-secondary-C12:0(2-OH)|GlcNII-C3prime-C10:0|GlcNII-C1prime-AraN + Pseudomonas aeruginosa LPS - O5 antigen polymer -> Pseudomonas aeruginosa LPS common antigen||modified Lipid A|GlcNI-C2-C12:0-secondary-C12:0|GlcNI-C3-C10:0|GlcNII-C2prime-C12:0-secondary-C12:0(2-OH)|GlcNII-C3prime-C10:0|GlcNII-C1prime-AraN  (periplasm)
   Genes: waaL [PA4999]
   Note: PROTEIN_ASSOCIATION: WaaL
PROTEIN_CLASS: null
SOURCE: Curation
DGR: null
DGR_ERROR: null
KEGG: R10141
METACYC: null
BIGG: null
IMO1056: null
KEGG_PATHWAY: null
METACYC_PATHWAY: null
MODELSEED_PATHWAY: null
REFERENCES: null

848. Lipid A GlcI C1 secondary L-Ara4N transferase
   Undecaprenyl phosphate alpha-L-Ara4N + Pseudomonas aeruginosa LPS - glycoform2||modified Lipid A|GlcNI-C2-C12:0-secondary-C12:0|GlcNI-C3-C10:0|GlcNII-C2prime-C12:0-secondary-C12:0(2-OH)|GlcNII-C3prime-C10:0|GlcNII-C1prime-AraN -> Undecaprenylphosphate + Pseudomonas aeruginosa LPS - glycoform2||modified Lipid A|GlcNI-C2-C12:0-secondary-C12:0|GlcNI-C3-C10:0|GlcNII-C2prime-C12:0-secondary-C12:0(2-OH)|GlcNII-C3prime-C10:0|GlcNI-C1-AraN GlcNII-C1prime-AraN  (periplasm)
   Genes: arnT [PA3556]
   Note: PROTEIN_ASSOCIATION: ArnT
PROTEIN_CLASS: 2.4.2.43
SOURCE: Curation
DGR: null
DGR_ERROR: null
KEGG: null
METACYC: null
BIGG: null
IMO1056: null
KEGG_PATHWAY: null
METACYC_PATHWAY: null
MODELSEED_PATHWAY: null
REFERENCES: null

849. Pseudomonas aeruginosa common antigen assembly||modified Lipid A|GlcNI-C2-C12:0-secondary-C12:0|GlcNI-C3-C10:0|GlcNII-C2prime-C12:0-secondary-C12:0(2-OH)|GlcNII-C3prime-C10:0|GlcNI-C1-AraN GlcNII-C1prime-AraN[p]
   Pseudomonas aeruginosa LPS - glycoform2||modified Lipid A|GlcNI-C2-C12:0-secondary-C12:0|GlcNI-C3-C10:0|GlcNII-C2prime-C12:0-secondary-C12:0(2-OH)|GlcNII-C3prime-C10:0|GlcNI-C1-AraN GlcNII-C1prime-AraN + Pseudomonas Common O Polysaccharide -> H2O + Pseudomonas aeruginosa O5 lipopolysaccharide||modified Lipid A|GlcNI-C2-C12:0-secondary-C12:0|GlcNI-C3-C10:0|GlcNII-C2prime-C12:0-secondary-C12:0(2-OH)|GlcNII-C3prime-C10:0|GlcNI-C1-AraN GlcNII-C1prime-AraN  (periplasm)
   Genes: waaL [PA4999]
   Note: PROTEIN_ASSOCIATION: WaaL
PROTEIN_CLASS: null
SOURCE: Curation
DGR: null
DGR_ERROR: null
KEGG: null
METACYC: null
BIGG: null
IMO1056: null
KEGG_PATHWAY: null
METACYC_PATHWAY: null
MODELSEED_PATHWAY: null
REFERENCES: null

850. Pseudomonas aeruginosa O5 antigen assdembly||modified Lipid A|GlcNI-C2-C12:0-secondary-C12:0|GlcNI-C3-C10:0|GlcNII-C2prime-C12:0-secondary-C12:0(2-OH)|GlcNII-C3prime-C10:0|GlcNI-C1-AraN GlcNII-C1prime-AraN[p]
   Pseudomonas aeruginosa LPS - glycoform2||modified Lipid A|GlcNI-C2-C12:0-secondary-C12:0|GlcNI-C3-C10:0|GlcNII-C2prime-C12:0-secondary-C12:0(2-OH)|GlcNII-C3prime-C10:0|GlcNI-C1-AraN GlcNII-C1prime-AraN + Pseudomonas aeruginosa LPS - O5 antigen polymer -> Pseudomonas aeruginosa LPS common antigen||modified Lipid A|GlcNI-C2-C12:0-secondary-C12:0|GlcNI-C3-C10:0|GlcNII-C2prime-C12:0-secondary-C12:0(2-OH)|GlcNII-C3prime-C10:0|GlcNI-C1-AraN GlcNII-C1prime-AraN  (periplasm)
   Genes: waaL [PA4999]
   Note: PROTEIN_ASSOCIATION: WaaL
PROTEIN_CLASS: null
SOURCE: Curation
DGR: null
DGR_ERROR: null
KEGG: R10141
METACYC: null
BIGG: null
IMO1056: null
KEGG_PATHWAY: null
METACYC_PATHWAY: null
MODELSEED_PATHWAY: null
REFERENCES: null

851. Lipid A GlcI C1 L-Ara4N transferase
   Undecaprenyl phosphate alpha-L-Ara4N + Pseudomonas aeruginosa LPS - glycoform2||modified Lipid A|GlcNI-C2-C12:0-secondary-C12:0|GlcNI-C3-C10:0|GlcNII-C2prime-C12:0-secondary-C12:0(2-OH)|GlcNII-C3prime-C10:0|no AraN -> Undecaprenylphosphate + Pseudomonas aeruginosa LPS - glycoform2||modified Lipid A|GlcNI-C2-C12:0-secondary-C12:0|GlcNI-C3-C10:0|GlcNII-C2prime-C12:0-secondary-C12:0(2-OH)|GlcNII-C3prime-C10:0|GlcNI-C1-AraN  (periplasm)
   Genes: arnT [PA3556]
   Note: PROTEIN_ASSOCIATION: ArnT
PROTEIN_CLASS: 2.4.2.43
SOURCE: Curation
DGR: null
DGR_ERROR: null
KEGG: null
METACYC: null
BIGG: null
IMO1056: null
KEGG_PATHWAY: null
METACYC_PATHWAY: null
MODELSEED_PATHWAY: null
REFERENCES: null

852. Pseudomonas aeruginosa common antigen assembly||modified Lipid A|GlcNI-C2-C12:0-secondary-C12:0|GlcNI-C3-C10:0|GlcNII-C2prime-C12:0-secondary-C12:0(2-OH)|GlcNII-C3prime-C10:0|GlcNI-C1-AraN[p]
   Pseudomonas aeruginosa LPS - glycoform2||modified Lipid A|GlcNI-C2-C12:0-secondary-C12:0|GlcNI-C3-C10:0|GlcNII-C2prime-C12:0-secondary-C12:0(2-OH)|GlcNII-C3prime-C10:0|GlcNI-C1-AraN + Pseudomonas Common O Polysaccharide -> H2O + Pseudomonas aeruginosa O5 lipopolysaccharide||modified Lipid A|GlcNI-C2-C12:0-secondary-C12:0|GlcNI-C3-C10:0|GlcNII-C2prime-C12:0-secondary-C12:0(2-OH)|GlcNII-C3prime-C10:0|GlcNI-C1-AraN  (periplasm)
   Genes: waaL [PA4999]
   Note: PROTEIN_ASSOCIATION: WaaL
PROTEIN_CLASS: null
SOURCE: Curation
DGR: null
DGR_ERROR: null
KEGG: null
METACYC: null
BIGG: null
IMO1056: null
KEGG_PATHWAY: null
METACYC_PATHWAY: null
MODELSEED_PATHWAY: null
REFERENCES: null

853. Pseudomonas aeruginosa O5 antigen assdembly||modified Lipid A|GlcNI-C2-C12:0-secondary-C12:0|GlcNI-C3-C10:0|GlcNII-C2prime-C12:0-secondary-C12:0(2-OH)|GlcNII-C3prime-C10:0|GlcNI-C1-AraN[p]
   Pseudomonas aeruginosa LPS - glycoform2||modified Lipid A|GlcNI-C2-C12:0-secondary-C12:0|GlcNI-C3-C10:0|GlcNII-C2prime-C12:0-secondary-C12:0(2-OH)|GlcNII-C3prime-C10:0|GlcNI-C1-AraN + Pseudomonas aeruginosa LPS - O5 antigen polymer -> Pseudomonas aeruginosa LPS common antigen||modified Lipid A|GlcNI-C2-C12:0-secondary-C12:0|GlcNI-C3-C10:0|GlcNII-C2prime-C12:0-secondary-C12:0(2-OH)|GlcNII-C3prime-C10:0|GlcNI-C1-AraN  (periplasm)
   Genes: waaL [PA4999]
   Note: PROTEIN_ASSOCIATION: WaaL
PROTEIN_CLASS: null
SOURCE: Curation
DGR: null
DGR_ERROR: null
KEGG: R10141
METACYC: null
BIGG: null
IMO1056: null
KEGG_PATHWAY: null
METACYC_PATHWAY: null
MODELSEED_PATHWAY: null
REFERENCES: null

854. Lipid A GlcII C1-prime secondary L-Ara4N transferase
   Undecaprenyl phosphate alpha-L-Ara4N + Pseudomonas aeruginosa LPS - glycoform2||modified Lipid A|GlcNI-C2-C12:0-secondary-C12:0|GlcNI-C3-C10:0|GlcNII-C2prime-C12:0-secondary-C12:0(2-OH)|GlcNII-C3prime-C10:0|GlcNI-C1-AraN -> Undecaprenylphosphate + Pseudomonas aeruginosa LPS - glycoform2||modified Lipid A|GlcNI-C2-C12:0-secondary-C12:0|GlcNI-C3-C10:0|GlcNII-C2prime-C12:0-secondary-C12:0(2-OH)|GlcNII-C3prime-C10:0|GlcNI-C1-AraN GlcNII-C1prime-AraN  (periplasm)
   Genes: arnT [PA3556]
   Note: PROTEIN_ASSOCIATION: ArnT
PROTEIN_CLASS: 2.4.2.43
SOURCE: Curation
DGR: null
DGR_ERROR: null
KEGG: null
METACYC: null
BIGG: null
IMO1056: null
KEGG_PATHWAY: null
METACYC_PATHWAY: null
MODELSEED_PATHWAY: null
REFERENCES: null

855. Lipid A GlcII C1-prime L-Ara4N transferase
   Undecaprenyl phosphate alpha-L-Ara4N + Pseudomonas aeruginosa LPS - glycoform2||modified Lipid A|GlcNI-C2-C12:0|GlcNI-C3-C10:0|GlcNII-C2prime-C12:0|GlcNII-C3prime-C10:0|no AraN -> Undecaprenylphosphate + Pseudomonas aeruginosa LPS - glycoform2||modified Lipid A|GlcNI-C2-C12:0|GlcNI-C3-C10:0|GlcNII-C2prime-C12:0|GlcNII-C3prime-C10:0|GlcNII-C1prime-AraN  (periplasm)
   Genes: arnT [PA3556]
   Note: PROTEIN_ASSOCIATION: ArnT
PROTEIN_CLASS: 2.4.2.43
SOURCE: Curation
DGR: null
DGR_ERROR: null
KEGG: null
METACYC: null
BIGG: null
IMO1056: null
KEGG_PATHWAY: null
METACYC_PATHWAY: null
MODELSEED_PATHWAY: null
REFERENCES: null

856. Pseudomonas aeruginosa common antigen assembly||modified Lipid A|GlcNI-C2-C12:0|GlcNI-C3-C10:0|GlcNII-C2prime-C12:0|GlcNII-C3prime-C10:0|GlcNII-C1prime-AraN[p]
   Pseudomonas aeruginosa LPS - glycoform2||modified Lipid A|GlcNI-C2-C12:0|GlcNI-C3-C10:0|GlcNII-C2prime-C12:0|GlcNII-C3prime-C10:0|GlcNII-C1prime-AraN + Pseudomonas Common O Polysaccharide -> H2O + Pseudomonas aeruginosa O5 lipopolysaccharide||modified Lipid A|GlcNI-C2-C12:0|GlcNI-C3-C10:0|GlcNII-C2prime-C12:0|GlcNII-C3prime-C10:0|GlcNII-C1prime-AraN  (periplasm)
   Genes: waaL [PA4999]
   Note: PROTEIN_ASSOCIATION: WaaL
PROTEIN_CLASS: null
SOURCE: Curation
DGR: null
DGR_ERROR: null
KEGG: null
METACYC: null
BIGG: null
IMO1056: null
KEGG_PATHWAY: null
METACYC_PATHWAY: null
MODELSEED_PATHWAY: null
REFERENCES: null

857. Pseudomonas aeruginosa O5 antigen assdembly||modified Lipid A|GlcNI-C2-C12:0|GlcNI-C3-C10:0|GlcNII-C2prime-C12:0|GlcNII-C3prime-C10:0|GlcNII-C1prime-AraN[p]
   Pseudomonas aeruginosa LPS - glycoform2||modified Lipid A|GlcNI-C2-C12:0|GlcNI-C3-C10:0|GlcNII-C2prime-C12:0|GlcNII-C3prime-C10:0|GlcNII-C1prime-AraN + Pseudomonas aeruginosa LPS - O5 antigen polymer -> Pseudomonas aeruginosa LPS common antigen||modified Lipid A|GlcNI-C2-C12:0|GlcNI-C3-C10:0|GlcNII-C2prime-C12:0|GlcNII-C3prime-C10:0|GlcNII-C1prime-AraN  (periplasm)
   Genes: waaL [PA4999]
   Note: PROTEIN_ASSOCIATION: WaaL
PROTEIN_CLASS: null
SOURCE: Curation
DGR: null
DGR_ERROR: null
KEGG: R10141
METACYC: null
BIGG: null
IMO1056: null
KEGG_PATHWAY: null
METACYC_PATHWAY: null
MODELSEED_PATHWAY: null
REFERENCES: null

858. Lipid A GlcI C1 secondary L-Ara4N transferase
   Undecaprenyl phosphate alpha-L-Ara4N + Pseudomonas aeruginosa LPS - glycoform2||modified Lipid A|GlcNI-C2-C12:0|GlcNI-C3-C10:0|GlcNII-C2prime-C12:0|GlcNII-C3prime-C10:0|GlcNII-C1prime-AraN -> Undecaprenylphosphate + Pseudomonas aeruginosa LPS - glycoform2||modified Lipid A|GlcNI-C2-C12:0|GlcNI-C3-C10:0|GlcNII-C2prime-C12:0|GlcNII-C3prime-C10:0|GlcNI-C1-AraN GlcNII-C1prime-AraN  (periplasm)
   Genes: arnT [PA3556]
   Note: PROTEIN_ASSOCIATION: ArnT
PROTEIN_CLASS: 2.4.2.43
SOURCE: Curation
DGR: null
DGR_ERROR: null
KEGG: null
METACYC: null
BIGG: null
IMO1056: null
KEGG_PATHWAY: null
METACYC_PATHWAY: null
MODELSEED_PATHWAY: null
REFERENCES: null

859. Pseudomonas aeruginosa common antigen assembly||modified Lipid A|GlcNI-C2-C12:0|GlcNI-C3-C10:0|GlcNII-C2prime-C12:0|GlcNII-C3prime-C10:0|GlcNI-C1-AraN GlcNII-C1prime-AraN[p]
   Pseudomonas aeruginosa LPS - glycoform2||modified Lipid A|GlcNI-C2-C12:0|GlcNI-C3-C10:0|GlcNII-C2prime-C12:0|GlcNII-C3prime-C10:0|GlcNI-C1-AraN GlcNII-C1prime-AraN + Pseudomonas Common O Polysaccharide -> H2O + Pseudomonas aeruginosa O5 lipopolysaccharide||modified Lipid A|GlcNI-C2-C12:0|GlcNI-C3-C10:0|GlcNII-C2prime-C12:0|GlcNII-C3prime-C10:0|GlcNI-C1-AraN GlcNII-C1prime-AraN  (periplasm)
   Genes: waaL [PA4999]
   Note: PROTEIN_ASSOCIATION: WaaL
PROTEIN_CLASS: null
SOURCE: Curation
DGR: null
DGR_ERROR: null
KEGG: null
METACYC: null
BIGG: null
IMO1056: null
KEGG_PATHWAY: null
METACYC_PATHWAY: null
MODELSEED_PATHWAY: null
REFERENCES: null

860. Pseudomonas aeruginosa O5 antigen assdembly||modified Lipid A|GlcNI-C2-C12:0|GlcNI-C3-C10:0|GlcNII-C2prime-C12:0|GlcNII-C3prime-C10:0|GlcNI-C1-AraN GlcNII-C1prime-AraN[p]
   Pseudomonas aeruginosa LPS - glycoform2||modified Lipid A|GlcNI-C2-C12:0|GlcNI-C3-C10:0|GlcNII-C2prime-C12:0|GlcNII-C3prime-C10:0|GlcNI-C1-AraN GlcNII-C1prime-AraN + Pseudomonas aeruginosa LPS - O5 antigen polymer -> Pseudomonas aeruginosa LPS common antigen||modified Lipid A|GlcNI-C2-C12:0|GlcNI-C3-C10:0|GlcNII-C2prime-C12:0|GlcNII-C3prime-C10:0|GlcNI-C1-AraN GlcNII-C1prime-AraN  (periplasm)
   Genes: waaL [PA4999]
   Note: PROTEIN_ASSOCIATION: WaaL
PROTEIN_CLASS: null
SOURCE: Curation
DGR: null
DGR_ERROR: null
KEGG: R10141
METACYC: null
BIGG: null
IMO1056: null
KEGG_PATHWAY: null
METACYC_PATHWAY: null
MODELSEED_PATHWAY: null
REFERENCES: null

861. Lipid A GlcI C1 L-Ara4N transferase
   Undecaprenyl phosphate alpha-L-Ara4N + Pseudomonas aeruginosa LPS - glycoform2||modified Lipid A|GlcNI-C2-C12:0|GlcNI-C3-C10:0|GlcNII-C2prime-C12:0|GlcNII-C3prime-C10:0|no AraN -> Undecaprenylphosphate + Pseudomonas aeruginosa LPS - glycoform2||modified Lipid A|GlcNI-C2-C12:0|GlcNI-C3-C10:0|GlcNII-C2prime-C12:0|GlcNII-C3prime-C10:0|GlcNI-C1-AraN  (periplasm)
   Genes: arnT [PA3556]
   Note: PROTEIN_ASSOCIATION: ArnT
PROTEIN_CLASS: 2.4.2.43
SOURCE: Curation
DGR: null
DGR_ERROR: null
KEGG: null
METACYC: null
BIGG: null
IMO1056: null
KEGG_PATHWAY: null
METACYC_PATHWAY: null
MODELSEED_PATHWAY: null
REFERENCES: null

862. Pseudomonas aeruginosa common antigen assembly||modified Lipid A|GlcNI-C2-C12:0|GlcNI-C3-C10:0|GlcNII-C2prime-C12:0|GlcNII-C3prime-C10:0|GlcNI-C1-AraN[p]
   Pseudomonas aeruginosa LPS - glycoform2||modified Lipid A|GlcNI-C2-C12:0|GlcNI-C3-C10:0|GlcNII-C2prime-C12:0|GlcNII-C3prime-C10:0|GlcNI-C1-AraN + Pseudomonas Common O Polysaccharide -> H2O + Pseudomonas aeruginosa O5 lipopolysaccharide||modified Lipid A|GlcNI-C2-C12:0|GlcNI-C3-C10:0|GlcNII-C2prime-C12:0|GlcNII-C3prime-C10:0|GlcNI-C1-AraN  (periplasm)
   Genes: waaL [PA4999]
   Note: PROTEIN_ASSOCIATION: WaaL
PROTEIN_CLASS: null
SOURCE: Curation
DGR: null
DGR_ERROR: null
KEGG: null
METACYC: null
BIGG: null
IMO1056: null
KEGG_PATHWAY: null
METACYC_PATHWAY: null
MODELSEED_PATHWAY: null
REFERENCES: null

863. Pseudomonas aeruginosa O5 antigen assdembly||modified Lipid A|GlcNI-C2-C12:0|GlcNI-C3-C10:0|GlcNII-C2prime-C12:0|GlcNII-C3prime-C10:0|GlcNI-C1-AraN[p]
   Pseudomonas aeruginosa LPS - glycoform2||modified Lipid A|GlcNI-C2-C12:0|GlcNI-C3-C10:0|GlcNII-C2prime-C12:0|GlcNII-C3prime-C10:0|GlcNI-C1-AraN + Pseudomonas aeruginosa LPS - O5 antigen polymer -> Pseudomonas aeruginosa LPS common antigen||modified Lipid A|GlcNI-C2-C12:0|GlcNI-C3-C10:0|GlcNII-C2prime-C12:0|GlcNII-C3prime-C10:0|GlcNI-C1-AraN  (periplasm)
   Genes: waaL [PA4999]
   Note: PROTEIN_ASSOCIATION: WaaL
PROTEIN_CLASS: null
SOURCE: Curation
DGR: null
DGR_ERROR: null
KEGG: R10141
METACYC: null
BIGG: null
IMO1056: null
KEGG_PATHWAY: null
METACYC_PATHWAY: null
MODELSEED_PATHWAY: null
REFERENCES: null

864. Lipid A GlcII C1-prime secondary L-Ara4N transferase
   Undecaprenyl phosphate alpha-L-Ara4N + Pseudomonas aeruginosa LPS - glycoform2||modified Lipid A|GlcNI-C2-C12:0|GlcNI-C3-C10:0|GlcNII-C2prime-C12:0|GlcNII-C3prime-C10:0|GlcNI-C1-AraN -> Undecaprenylphosphate + Pseudomonas aeruginosa LPS - glycoform2||modified Lipid A|GlcNI-C2-C12:0|GlcNI-C3-C10:0|GlcNII-C2prime-C12:0|GlcNII-C3prime-C10:0|GlcNI-C1-AraN GlcNII-C1prime-AraN  (periplasm)
   Genes: arnT [PA3556]
   Note: PROTEIN_ASSOCIATION: ArnT
PROTEIN_CLASS: 2.4.2.43
SOURCE: Curation
DGR: null
DGR_ERROR: null
KEGG: null
METACYC: null
BIGG: null
IMO1056: null
KEGG_PATHWAY: null
METACYC_PATHWAY: null
MODELSEED_PATHWAY: null
REFERENCES: null

865. Lipid A GlcI C1 L-Ara4N transferase
   Undecaprenyl phosphate alpha-L-Ara4N + Pseudomonas aeruginosa LPS - glycoform2||modified Lipid A|GlcNI-C2-C12:0-secondary-C12:0(2-OH)|GlcNI-C3-C10:0|GlcNII-C2prime-C12:0|GlcNII-C3prime-C10:0|no AraN -> Undecaprenylphosphate + Pseudomonas aeruginosa LPS - glycoform2||modified Lipid A|GlcNI-C2-C12:0-secondary-C12:0(2-OH)|GlcNI-C3-C10:0|GlcNII-C2prime-C12:0|GlcNII-C3prime-C10:0|GlcNI-C1-AraN  (periplasm)
   Genes: arnT [PA3556]
   Note: PROTEIN_ASSOCIATION: ArnT
PROTEIN_CLASS: 2.4.2.43
SOURCE: Curation
DGR: null
DGR_ERROR: null
KEGG: null
METACYC: null
BIGG: null
IMO1056: null
KEGG_PATHWAY: null
METACYC_PATHWAY: null
MODELSEED_PATHWAY: null
REFERENCES: null

866. Pseudomonas aeruginosa common antigen assembly||modified Lipid A|GlcNI-C2-C12:0-secondary-C12:0(2-OH)|GlcNI-C3-C10:0|GlcNII-C2prime-C12:0|GlcNII-C3prime-C10:0|GlcNI-C1-AraN[p]
   Pseudomonas aeruginosa LPS - glycoform2||modified Lipid A|GlcNI-C2-C12:0-secondary-C12:0(2-OH)|GlcNI-C3-C10:0|GlcNII-C2prime-C12:0|GlcNII-C3prime-C10:0|GlcNI-C1-AraN + Pseudomonas Common O Polysaccharide -> H2O + Pseudomonas aeruginosa O5 lipopolysaccharide||modified Lipid A|GlcNI-C2-C12:0-secondary-C12:0(2-OH)|GlcNI-C3-C10:0|GlcNII-C2prime-C12:0|GlcNII-C3prime-C10:0|GlcNI-C1-AraN  (periplasm)
   Genes: waaL [PA4999]
   Note: PROTEIN_ASSOCIATION: WaaL
PROTEIN_CLASS: null
SOURCE: Curation
DGR: null
DGR_ERROR: null
KEGG: null
METACYC: null
BIGG: null
IMO1056: null
KEGG_PATHWAY: null
METACYC_PATHWAY: null
MODELSEED_PATHWAY: null
REFERENCES: null

867. Pseudomonas aeruginosa O5 antigen assdembly||modified Lipid A|GlcNI-C2-C12:0-secondary-C12:0(2-OH)|GlcNI-C3-C10:0|GlcNII-C2prime-C12:0|GlcNII-C3prime-C10:0|GlcNI-C1-AraN[p]
   Pseudomonas aeruginosa LPS - glycoform2||modified Lipid A|GlcNI-C2-C12:0-secondary-C12:0(2-OH)|GlcNI-C3-C10:0|GlcNII-C2prime-C12:0|GlcNII-C3prime-C10:0|GlcNI-C1-AraN + Pseudomonas aeruginosa LPS - O5 antigen polymer -> Pseudomonas aeruginosa LPS common antigen||modified Lipid A|GlcNI-C2-C12:0-secondary-C12:0(2-OH)|GlcNI-C3-C10:0|GlcNII-C2prime-C12:0|GlcNII-C3prime-C10:0|GlcNI-C1-AraN  (periplasm)
   Genes: waaL [PA4999]
   Note: PROTEIN_ASSOCIATION: WaaL
PROTEIN_CLASS: null
SOURCE: Curation
DGR: null
DGR_ERROR: null
KEGG: R10141
METACYC: null
BIGG: null
IMO1056: null
KEGG_PATHWAY: null
METACYC_PATHWAY: null
MODELSEED_PATHWAY: null
REFERENCES: null

868. Lipid A GlcII C1-prime secondary L-Ara4N transferase
   Undecaprenyl phosphate alpha-L-Ara4N + Pseudomonas aeruginosa LPS - glycoform2||modified Lipid A|GlcNI-C2-C12:0-secondary-C12:0(2-OH)|GlcNI-C3-C10:0|GlcNII-C2prime-C12:0|GlcNII-C3prime-C10:0|GlcNI-C1-AraN -> Undecaprenylphosphate + Pseudomonas aeruginosa LPS - glycoform2||modified Lipid A|GlcNI-C2-C12:0-secondary-C12:0(2-OH)|GlcNI-C3-C10:0|GlcNII-C2prime-C12:0|GlcNII-C3prime-C10:0|GlcNI-C1-AraN GlcNII-C1prime-AraN  (periplasm)
   Genes: arnT [PA3556]
   Note: PROTEIN_ASSOCIATION: ArnT
PROTEIN_CLASS: 2.4.2.43
SOURCE: Curation
DGR: null
DGR_ERROR: null
KEGG: null
METACYC: null
BIGG: null
IMO1056: null
KEGG_PATHWAY: null
METACYC_PATHWAY: null
MODELSEED_PATHWAY: null
REFERENCES: null

869. Pseudomonas aeruginosa common antigen assembly||modified Lipid A|GlcNI-C2-C12:0-secondary-C12:0(2-OH)|GlcNI-C3-C10:0|GlcNII-C2prime-C12:0|GlcNII-C3prime-C10:0|GlcNI-C1-AraN GlcNII-C1prime-AraN[p]
   Pseudomonas aeruginosa LPS - glycoform2||modified Lipid A|GlcNI-C2-C12:0-secondary-C12:0(2-OH)|GlcNI-C3-C10:0|GlcNII-C2prime-C12:0|GlcNII-C3prime-C10:0|GlcNI-C1-AraN GlcNII-C1prime-AraN + Pseudomonas Common O Polysaccharide -> H2O + Pseudomonas aeruginosa O5 lipopolysaccharide||modified Lipid A|GlcNI-C2-C12:0-secondary-C12:0(2-OH)|GlcNI-C3-C10:0|GlcNII-C2prime-C12:0|GlcNII-C3prime-C10:0|GlcNI-C1-AraN GlcNII-C1prime-AraN  (periplasm)
   Genes: waaL [PA4999]
   Note: PROTEIN_ASSOCIATION: WaaL
PROTEIN_CLASS: null
SOURCE: Curation
DGR: null
DGR_ERROR: null
KEGG: null
METACYC: null
BIGG: null
IMO1056: null
KEGG_PATHWAY: null
METACYC_PATHWAY: null
MODELSEED_PATHWAY: null
REFERENCES: null

870. Pseudomonas aeruginosa O5 antigen assdembly||modified Lipid A|GlcNI-C2-C12:0-secondary-C12:0(2-OH)|GlcNI-C3-C10:0|GlcNII-C2prime-C12:0|GlcNII-C3prime-C10:0|GlcNI-C1-AraN GlcNII-C1prime-AraN[p]
   Pseudomonas aeruginosa LPS - glycoform2||modified Lipid A|GlcNI-C2-C12:0-secondary-C12:0(2-OH)|GlcNI-C3-C10:0|GlcNII-C2prime-C12:0|GlcNII-C3prime-C10:0|GlcNI-C1-AraN GlcNII-C1prime-AraN + Pseudomonas aeruginosa LPS - O5 antigen polymer -> Pseudomonas aeruginosa LPS common antigen||modified Lipid A|GlcNI-C2-C12:0-secondary-C12:0(2-OH)|GlcNI-C3-C10:0|GlcNII-C2prime-C12:0|GlcNII-C3prime-C10:0|GlcNI-C1-AraN GlcNII-C1prime-AraN  (periplasm)
   Genes: waaL [PA4999]
   Note: PROTEIN_ASSOCIATION: WaaL
PROTEIN_CLASS: null
SOURCE: Curation
DGR: null
DGR_ERROR: null
KEGG: R10141
METACYC: null
BIGG: null
IMO1056: null
KEGG_PATHWAY: null
METACYC_PATHWAY: null
MODELSEED_PATHWAY: null
REFERENCES: null

871. Lipid A GlcII C1-prime L-Ara4N transferase
   Undecaprenyl phosphate alpha-L-Ara4N + Pseudomonas aeruginosa LPS - glycoform2||modified Lipid A|GlcNI-C2-C12:0-secondary-C12:0(2-OH)|GlcNI-C3-C10:0|GlcNII-C2prime-C12:0|GlcNII-C3prime-C10:0|no AraN -> Undecaprenylphosphate + Pseudomonas aeruginosa LPS - glycoform2||modified Lipid A|GlcNI-C2-C12:0-secondary-C12:0(2-OH)|GlcNI-C3-C10:0|GlcNII-C2prime-C12:0|GlcNII-C3prime-C10:0|GlcNII-C1prime-AraN  (periplasm)
   Genes: arnT [PA3556]
   Note: PROTEIN_ASSOCIATION: ArnT
PROTEIN_CLASS: 2.4.2.43
SOURCE: Curation
DGR: null
DGR_ERROR: null
KEGG: null
METACYC: null
BIGG: null
IMO1056: null
KEGG_PATHWAY: null
METACYC_PATHWAY: null
MODELSEED_PATHWAY: null
REFERENCES: null

872. Pseudomonas aeruginosa common antigen assembly||modified Lipid A|GlcNI-C2-C12:0-secondary-C12:0(2-OH)|GlcNI-C3-C10:0|GlcNII-C2prime-C12:0|GlcNII-C3prime-C10:0|GlcNII-C1prime-AraN[p]
   Pseudomonas aeruginosa LPS - glycoform2||modified Lipid A|GlcNI-C2-C12:0-secondary-C12:0(2-OH)|GlcNI-C3-C10:0|GlcNII-C2prime-C12:0|GlcNII-C3prime-C10:0|GlcNII-C1prime-AraN + Pseudomonas Common O Polysaccharide -> H2O + Pseudomonas aeruginosa O5 lipopolysaccharide||modified Lipid A|GlcNI-C2-C12:0-secondary-C12:0(2-OH)|GlcNI-C3-C10:0|GlcNII-C2prime-C12:0|GlcNII-C3prime-C10:0|GlcNII-C1prime-AraN  (periplasm)
   Genes: waaL [PA4999]
   Note: PROTEIN_ASSOCIATION: WaaL
PROTEIN_CLASS: null
SOURCE: Curation
DGR: null
DGR_ERROR: null
KEGG: null
METACYC: null
BIGG: null
IMO1056: null
KEGG_PATHWAY: null
METACYC_PATHWAY: null
MODELSEED_PATHWAY: null
REFERENCES: null

873. Pseudomonas aeruginosa O5 antigen assdembly||modified Lipid A|GlcNI-C2-C12:0-secondary-C12:0(2-OH)|GlcNI-C3-C10:0|GlcNII-C2prime-C12:0|GlcNII-C3prime-C10:0|GlcNII-C1prime-AraN[p]
   Pseudomonas aeruginosa LPS - glycoform2||modified Lipid A|GlcNI-C2-C12:0-secondary-C12:0(2-OH)|GlcNI-C3-C10:0|GlcNII-C2prime-C12:0|GlcNII-C3prime-C10:0|GlcNII-C1prime-AraN + Pseudomonas aeruginosa LPS - O5 antigen polymer -> Pseudomonas aeruginosa LPS common antigen||modified Lipid A|GlcNI-C2-C12:0-secondary-C12:0(2-OH)|GlcNI-C3-C10:0|GlcNII-C2prime-C12:0|GlcNII-C3prime-C10:0|GlcNII-C1prime-AraN  (periplasm)
   Genes: waaL [PA4999]
   Note: PROTEIN_ASSOCIATION: WaaL
PROTEIN_CLASS: null
SOURCE: Curation
DGR: null
DGR_ERROR: null
KEGG: R10141
METACYC: null
BIGG: null
IMO1056: null
KEGG_PATHWAY: null
METACYC_PATHWAY: null
MODELSEED_PATHWAY: null
REFERENCES: null

874. Lipid A GlcI C1 secondary L-Ara4N transferase
   Undecaprenyl phosphate alpha-L-Ara4N + Pseudomonas aeruginosa LPS - glycoform2||modified Lipid A|GlcNI-C2-C12:0-secondary-C12:0(2-OH)|GlcNI-C3-C10:0|GlcNII-C2prime-C12:0|GlcNII-C3prime-C10:0|GlcNII-C1prime-AraN -> Undecaprenylphosphate + Pseudomonas aeruginosa LPS - glycoform2||modified Lipid A|GlcNI-C2-C12:0-secondary-C12:0(2-OH)|GlcNI-C3-C10:0|GlcNII-C2prime-C12:0|GlcNII-C3prime-C10:0|GlcNI-C1-AraN GlcNII-C1prime-AraN  (periplasm)
   Genes: arnT [PA3556]
   Note: PROTEIN_ASSOCIATION: ArnT
PROTEIN_CLASS: 2.4.2.43
SOURCE: Curation
DGR: null
DGR_ERROR: null
KEGG: null
METACYC: null
BIGG: null
IMO1056: null
KEGG_PATHWAY: null
METACYC_PATHWAY: null
MODELSEED_PATHWAY: null
REFERENCES: null

875. Lipid A GlcI C1 L-Ara4N transferase
   Undecaprenyl phosphate alpha-L-Ara4N + Pseudomonas aeruginosa LPS - glycoform2||modified Lipid A|GlcNI-C2-C12:0|GlcNI-C3-C10:0|GlcNII-C2prime-C12:0-secondary-C12:0|GlcNII-C3prime-C10:0|no AraN -> Undecaprenylphosphate + Pseudomonas aeruginosa LPS - glycoform2||modified Lipid A|GlcNI-C2-C12:0|GlcNI-C3-C10:0|GlcNII-C2prime-C12:0-secondary-C12:0|GlcNII-C3prime-C10:0|GlcNI-C1-AraN  (periplasm)
   Genes: arnT [PA3556]
   Note: PROTEIN_ASSOCIATION: ArnT
PROTEIN_CLASS: 2.4.2.43
SOURCE: Curation
DGR: null
DGR_ERROR: null
KEGG: null
METACYC: null
BIGG: null
IMO1056: null
KEGG_PATHWAY: null
METACYC_PATHWAY: null
MODELSEED_PATHWAY: null
REFERENCES: null

876. Pseudomonas aeruginosa common antigen assembly||modified Lipid A|GlcNI-C2-C12:0|GlcNI-C3-C10:0|GlcNII-C2prime-C12:0-secondary-C12:0|GlcNII-C3prime-C10:0|GlcNI-C1-AraN[p]
   Pseudomonas aeruginosa LPS - glycoform2||modified Lipid A|GlcNI-C2-C12:0|GlcNI-C3-C10:0|GlcNII-C2prime-C12:0-secondary-C12:0|GlcNII-C3prime-C10:0|GlcNI-C1-AraN + Pseudomonas Common O Polysaccharide -> H2O + Pseudomonas aeruginosa O5 lipopolysaccharide||modified Lipid A|GlcNI-C2-C12:0|GlcNI-C3-C10:0|GlcNII-C2prime-C12:0-secondary-C12:0|GlcNII-C3prime-C10:0|GlcNI-C1-AraN  (periplasm)
   Genes: waaL [PA4999]
   Note: PROTEIN_ASSOCIATION: WaaL
PROTEIN_CLASS: null
SOURCE: Curation
DGR: null
DGR_ERROR: null
KEGG: null
METACYC: null
BIGG: null
IMO1056: null
KEGG_PATHWAY: null
METACYC_PATHWAY: null
MODELSEED_PATHWAY: null
REFERENCES: null

877. Pseudomonas aeruginosa O5 antigen assdembly||modified Lipid A|GlcNI-C2-C12:0|GlcNI-C3-C10:0|GlcNII-C2prime-C12:0-secondary-C12:0|GlcNII-C3prime-C10:0|GlcNI-C1-AraN[p]
   Pseudomonas aeruginosa LPS - glycoform2||modified Lipid A|GlcNI-C2-C12:0|GlcNI-C3-C10:0|GlcNII-C2prime-C12:0-secondary-C12:0|GlcNII-C3prime-C10:0|GlcNI-C1-AraN + Pseudomonas aeruginosa LPS - O5 antigen polymer -> Pseudomonas aeruginosa LPS common antigen||modified Lipid A|GlcNI-C2-C12:0|GlcNI-C3-C10:0|GlcNII-C2prime-C12:0-secondary-C12:0|GlcNII-C3prime-C10:0|GlcNI-C1-AraN  (periplasm)
   Genes: waaL [PA4999]
   Note: PROTEIN_ASSOCIATION: WaaL
PROTEIN_CLASS: null
SOURCE: Curation
DGR: null
DGR_ERROR: null
KEGG: R10141
METACYC: null
BIGG: null
IMO1056: null
KEGG_PATHWAY: null
METACYC_PATHWAY: null
MODELSEED_PATHWAY: null
REFERENCES: null

878. Lipid A GlcII C1-prime secondary L-Ara4N transferase
   Undecaprenyl phosphate alpha-L-Ara4N + Pseudomonas aeruginosa LPS - glycoform2||modified Lipid A|GlcNI-C2-C12:0|GlcNI-C3-C10:0|GlcNII-C2prime-C12:0-secondary-C12:0|GlcNII-C3prime-C10:0|GlcNI-C1-AraN -> Undecaprenylphosphate + Pseudomonas aeruginosa LPS - glycoform2||modified Lipid A|GlcNI-C2-C12:0|GlcNI-C3-C10:0|GlcNII-C2prime-C12:0-secondary-C12:0|GlcNII-C3prime-C10:0|GlcNI-C1-AraN GlcNII-C1prime-AraN  (periplasm)
   Genes: arnT [PA3556]
   Note: PROTEIN_ASSOCIATION: ArnT
PROTEIN_CLASS: 2.4.2.43
SOURCE: Curation
DGR: null
DGR_ERROR: null
KEGG: null
METACYC: null
BIGG: null
IMO1056: null
KEGG_PATHWAY: null
METACYC_PATHWAY: null
MODELSEED_PATHWAY: null
REFERENCES: null

879. Pseudomonas aeruginosa common antigen assembly||modified Lipid A|GlcNI-C2-C12:0|GlcNI-C3-C10:0|GlcNII-C2prime-C12:0-secondary-C12:0|GlcNII-C3prime-C10:0|GlcNI-C1-AraN GlcNII-C1prime-AraN[p]
   Pseudomonas aeruginosa LPS - glycoform2||modified Lipid A|GlcNI-C2-C12:0|GlcNI-C3-C10:0|GlcNII-C2prime-C12:0-secondary-C12:0|GlcNII-C3prime-C10:0|GlcNI-C1-AraN GlcNII-C1prime-AraN + Pseudomonas Common O Polysaccharide -> H2O + Pseudomonas aeruginosa O5 lipopolysaccharide||modified Lipid A|GlcNI-C2-C12:0|GlcNI-C3-C10:0|GlcNII-C2prime-C12:0-secondary-C12:0|GlcNII-C3prime-C10:0|GlcNI-C1-AraN GlcNII-C1prime-AraN  (periplasm)
   Genes: waaL [PA4999]
   Note: PROTEIN_ASSOCIATION: WaaL
PROTEIN_CLASS: null
SOURCE: Curation
DGR: null
DGR_ERROR: null
KEGG: null
METACYC: null
BIGG: null
IMO1056: null
KEGG_PATHWAY: null
METACYC_PATHWAY: null
MODELSEED_PATHWAY: null
REFERENCES: null

880. Pseudomonas aeruginosa O5 antigen assdembly||modified Lipid A|GlcNI-C2-C12:0|GlcNI-C3-C10:0|GlcNII-C2prime-C12:0-secondary-C12:0|GlcNII-C3prime-C10:0|GlcNI-C1-AraN GlcNII-C1prime-AraN[p]
   Pseudomonas aeruginosa LPS - glycoform2||modified Lipid A|GlcNI-C2-C12:0|GlcNI-C3-C10:0|GlcNII-C2prime-C12:0-secondary-C12:0|GlcNII-C3prime-C10:0|GlcNI-C1-AraN GlcNII-C1prime-AraN + Pseudomonas aeruginosa LPS - O5 antigen polymer -> Pseudomonas aeruginosa LPS common antigen||modified Lipid A|GlcNI-C2-C12:0|GlcNI-C3-C10:0|GlcNII-C2prime-C12:0-secondary-C12:0|GlcNII-C3prime-C10:0|GlcNI-C1-AraN GlcNII-C1prime-AraN  (periplasm)
   Genes: waaL [PA4999]
   Note: PROTEIN_ASSOCIATION: WaaL
PROTEIN_CLASS: null
SOURCE: Curation
DGR: null
DGR_ERROR: null
KEGG: R10141
METACYC: null
BIGG: null
IMO1056: null
KEGG_PATHWAY: null
METACYC_PATHWAY: null
MODELSEED_PATHWAY: null
REFERENCES: null

881. Lipid A GlcII C1-prime L-Ara4N transferase
   Undecaprenyl phosphate alpha-L-Ara4N + Pseudomonas aeruginosa LPS - glycoform2||modified Lipid A|GlcNI-C2-C12:0|GlcNI-C3-C10:0|GlcNII-C2prime-C12:0-secondary-C12:0|GlcNII-C3prime-C10:0|no AraN -> Undecaprenylphosphate + Pseudomonas aeruginosa LPS - glycoform2||modified Lipid A|GlcNI-C2-C12:0|GlcNI-C3-C10:0|GlcNII-C2prime-C12:0-secondary-C12:0|GlcNII-C3prime-C10:0|GlcNII-C1prime-AraN  (periplasm)
   Genes: arnT [PA3556]
   Note: PROTEIN_ASSOCIATION: ArnT
PROTEIN_CLASS: 2.4.2.43
SOURCE: Curation
DGR: null
DGR_ERROR: null
KEGG: null
METACYC: null
BIGG: null
IMO1056: null
KEGG_PATHWAY: null
METACYC_PATHWAY: null
MODELSEED_PATHWAY: null
REFERENCES: null

882. Pseudomonas aeruginosa common antigen assembly||modified Lipid A|GlcNI-C2-C12:0|GlcNI-C3-C10:0|GlcNII-C2prime-C12:0-secondary-C12:0|GlcNII-C3prime-C10:0|GlcNII-C1prime-AraN[p]
   Pseudomonas aeruginosa LPS - glycoform2||modified Lipid A|GlcNI-C2-C12:0|GlcNI-C3-C10:0|GlcNII-C2prime-C12:0-secondary-C12:0|GlcNII-C3prime-C10:0|GlcNII-C1prime-AraN + Pseudomonas Common O Polysaccharide -> H2O + Pseudomonas aeruginosa O5 lipopolysaccharide||modified Lipid A|GlcNI-C2-C12:0|GlcNI-C3-C10:0|GlcNII-C2prime-C12:0-secondary-C12:0|GlcNII-C3prime-C10:0|GlcNII-C1prime-AraN  (periplasm)
   Genes: waaL [PA4999]
   Note: PROTEIN_ASSOCIATION: WaaL
PROTEIN_CLASS: null
SOURCE: Curation
DGR: null
DGR_ERROR: null
KEGG: null
METACYC: null
BIGG: null
IMO1056: null
KEGG_PATHWAY: null
METACYC_PATHWAY: null
MODELSEED_PATHWAY: null
REFERENCES: null

883. Pseudomonas aeruginosa O5 antigen assdembly||modified Lipid A|GlcNI-C2-C12:0|GlcNI-C3-C10:0|GlcNII-C2prime-C12:0-secondary-C12:0|GlcNII-C3prime-C10:0|GlcNII-C1prime-AraN[p]
   Pseudomonas aeruginosa LPS - glycoform2||modified Lipid A|GlcNI-C2-C12:0|GlcNI-C3-C10:0|GlcNII-C2prime-C12:0-secondary-C12:0|GlcNII-C3prime-C10:0|GlcNII-C1prime-AraN + Pseudomonas aeruginosa LPS - O5 antigen polymer -> Pseudomonas aeruginosa LPS common antigen||modified Lipid A|GlcNI-C2-C12:0|GlcNI-C3-C10:0|GlcNII-C2prime-C12:0-secondary-C12:0|GlcNII-C3prime-C10:0|GlcNII-C1prime-AraN  (periplasm)
   Genes: waaL [PA4999]
   Note: PROTEIN_ASSOCIATION: WaaL
PROTEIN_CLASS: null
SOURCE: Curation
DGR: null
DGR_ERROR: null
KEGG: R10141
METACYC: null
BIGG: null
IMO1056: null
KEGG_PATHWAY: null
METACYC_PATHWAY: null
MODELSEED_PATHWAY: null
REFERENCES: null

884. Lipid A GlcI C1 secondary L-Ara4N transferase
   Undecaprenyl phosphate alpha-L-Ara4N + Pseudomonas aeruginosa LPS - glycoform2||modified Lipid A|GlcNI-C2-C12:0|GlcNI-C3-C10:0|GlcNII-C2prime-C12:0-secondary-C12:0|GlcNII-C3prime-C10:0|GlcNII-C1prime-AraN -> Undecaprenylphosphate + Pseudomonas aeruginosa LPS - glycoform2||modified Lipid A|GlcNI-C2-C12:0|GlcNI-C3-C10:0|GlcNII-C2prime-C12:0-secondary-C12:0|GlcNII-C3prime-C10:0|GlcNI-C1-AraN GlcNII-C1prime-AraN  (periplasm)
   Genes: arnT [PA3556]
   Note: PROTEIN_ASSOCIATION: ArnT
PROTEIN_CLASS: 2.4.2.43
SOURCE: Curation
DGR: null
DGR_ERROR: null
KEGG: null
METACYC: null
BIGG: null
IMO1056: null
KEGG_PATHWAY: null
METACYC_PATHWAY: null
MODELSEED_PATHWAY: null
REFERENCES: null

Subsystem: Lipopolysaccharide biosynthesis